218140.0 (lanl/friendlyNets): Biotin metabolism
Organism: Bifidobacterium psychraerophilum
4 reactions and 1 gene.
The model file names no subsystems; reactions are grouped by the subsystem or pathway that their identifiers have in BiGG, VMH, KEGG or MetaCyc, so a group may be only a fragment of its pathway.

1. Biotin:CoA ligase (AMP-forming), EC 6.2.1.11, 6.3.4.10, 6.3.4.11
   BIOT + ATP -> PPi + Biotinyl-5-AMP  (cytosol)
   Genes: KFI82090.1

2. Biotinyl-5'-AMP:apo-[carboxylase] ligase (AMP-forming), EC 6.3.4.10, 6.3.4.11, 6.3.4.15
   Biotinyl-5-AMP + Apo-[carboxylase] <-> AMP + H+ + Holo-[carboxylase]  (cytosol)
   Genes: KFI82090.1

3. S-Adenosyl-L-methionine:8-amino-7-oxononanoate aminotransferase, EC 2.6.1.62
   8-Amino-7-oxononanoate + S-Adenosyl-L-methionine -> 7-8-Diaminononanoate + S-Adenosyl-4-methylthio-2-oxobutanoate  (cytosol)

4. 7,8-Diaminononanoate:carbon-dioxide cyclo-ligase, EC 6.3.3.3
   ATP + CO2 + 7-8-Diaminononanoate -> ADP + Phosphate + 3 H+ + Dethiobiotin  (cytosol)